Bl_obeum_A2162 (cumbof/muODE): Reactions with no subsystem (part 2 of 2)
Organism: an organism or community that the file does not name
321 reactions and 47 genes.

reaction | equation | compartment | EC | gene rule | PMID
porphobilinogen:(4-[2-carboxyethyl]-3-[carboxymethyl]pyrrol-2-yl)methyltransferase (hydrolysing) | H2O + 4 Porphobilinogen -> 4 NH3 + Hydroxymethylbilane | cytosol | 2.5.1.61 | - | -
Hydroxymethylbilane hydro-lyase(cyclizing) | Hydroxymethylbilane <-> H2O + UroporphyrinogenIII | cytosol | 4.2.1.75 | - | -
S-Adenosyl-L-methionine:uroporphyrin-III C-methyltransferase | 2 S-Adenosyl-L-methionine + UroporphyrinogenIII <-> H+ + 2 S-Adenosyl-homocysteine + Precorrin 2 | cytosol | 2.1.1.107 | - | -
sirohydrochlorin dehydrogenase | NADP + Precorrin 2 <-> 2 H+ + NADPH + Sirohydrochlorin | cytosol | - | - | -
sirohydrochlorin ferrochelatase | Fe2+ + Sirohydrochlorin <-> 2 H+ + Siroheme | cytosol | - | - | -
Uroporphyrinogen-III carboxy-lyase | 4 H+ + UroporphyrinogenIII -> 4 CO2 + CoproporphyrinogenIII | cytosol | 4.1.1.37 | - | -
coproporphyrinogen-III:S-adenosyl-L-methionine oxidoreductase(decarboxylating) | 2 S-Adenosyl-L-methionine + CoproporphyrinogenIII -> 2 CO2 + 2 L-Methionine + ProtoporphyrinogenIX + 2 5'-Deoxyadenosine | cytosol | 1.3.98.3 | - | -
protoporphyrinogen oxidase (anaerobic) | 3 Fumarate + ProtoporphyrinogenIX -> 3 Succinate + Protoporphyrin | cytosol | 1.3.3.4 | - | -
Transport of succinate, extracellular | 2 H+ [extracellular space] + Succinate [extracellular space] <-> 2 H+ [cytosol] + Succinate [cytosol] | several | 2.A.56.-.- | NZ_DS483518_1_94 | -
succinate transport out via proton antiport (periplasm) | Succinate [cytosol] + H+ [extracellular space] -> H+ [cytosol] + Succinate [extracellular space] | several | - | NZ_DS483518_1_94 | -
fumarate reductase, cytosolic/mitochondrial | Fumarate + FADH2 <-> H+ + FAD + Succinate | cytosol | - | - | -
protoheme ferro-lyase (protoporphyrin-forming) | Fe2+ + Protoporphyrin <-> 2 H+ + Heme | cytosol | 4.99.1.1 | - | -
heme-transporting ATPase | H2O [cytosol] + ATP [cytosol] + Heme [cytosol] -> H+ [cytosol] + ADP [cytosol] + Phosphate [cytosol] + Heme [extracellular space] | several | 3.6.3.41 | - | -
Heme transport via ABC system | H2O [cytosol] + ATP [cytosol] + Heme [extracellular space] -> H+ [cytosol] + ADP [cytosol] + Phosphate [cytosol] + Heme [cytosol] | several | - | - | -
protoporphyrinogen oxidase anaerobic | 3 Menaquinone 8 + ProtoporphyrinogenIX <-> 3 Menaquinol 8 + Protoporphyrin | cytosol | - | - | -
5-deoxyadenosine phosphorylase | Phosphate + 5'-Deoxyadenosine -> Adenine + 5-Deoxyribose-1-phosphate | cytosol | - | - | -
Methylthioadenosine methylthioribohydrolase | H2O + 5-Methylthioadenosine <-> Adenine + 5-Methylthio-D-ribose | cytosol | 3.2.2.9 | - | -
5-Methylthio-D-ribose transport in/out via proton symport | H+ [extracellular space] + 5-Methylthio-D-ribose [extracellular space] <-> H+ [cytosol] + 5-Methylthio-D-ribose [cytosol] | several | - | - | -
S-methyl-5-thioribose-1-phosphate isomerase | 5-Deoxyribose-1-phosphate <-> 5-deoxy-D-ribulose-1-phosphate-c0 | cytosol | - | - | -
5-deoxyribulose-1-phosphate aldolase | 5-deoxy-D-ribulose-1-phosphate-c0 <-> Acetaldehyde + Glycerone-phosphate | cytosol | - | - | -
acetaldehyde transport via diffusion (extracellular to periplasm) | Acetaldehyde [cytosol] <-> Acetaldehyde [extracellular space] | several | - | - | -
sn-Glycerol-3-phosphate:NADP+ 2-oxidoreductase | H+ + NADPH + Glycerone-phosphate -> NADP + Glycerol-3-phosphate | cytosol | 1.1.1.94 | - | -
succinate-semialdehyde:NADP+ oxidoreductase (CoA-acylating) | H+ + NADPH + Succinyl-CoA <-> NADP + CoA + 4-Oxobutanoate | cytosol | 1.2.1.76 | - | -
2-succinyl-6-hydroxy-2,4-cyclohexadiene-1-carboxylate synthase | Isochorismate + 4-Oxobutanoate -> Pyruvate + SHCHC | cytosol | - | - | -
(1R,6R)-6-hydroxy-2-succinylcyclohexa-2,4-diene-1-carboxylate hydrolyase (2-succinylbenzoate-forming) | SHCHC -> H2O + Succinylbenzoate | cytosol | 4.2.1.113 | - | -
O-Succinylbenzoate:CoA ligase (AMP-forming) | ATP + CoA + Succinylbenzoate -> H+ + AMP + PPi + Succinylbenzoyl-CoA | cytosol | 6.2.1.26 | - | -
O-Succinylbenzoyl-CoA 1,4-dihydroxy-2-naphthoate-lyase | Succinylbenzoyl-CoA -> CoA + 1-4-Dihydroxy-2-naphthoate | cytosol | 4.1.3.36 | - | -
1,4-dihydroxy-2-naphthoate octaprenyltransferase | 1-4-Dihydroxy-2-naphthoate + Farnesylfarnesylgeraniol -> CO2 + PPi + 2-Demethylmenaquinol 8 | cytosol | 2.5.1.74 | - | -
S-adenosylmethione:2-demthylmenaquinole methyltransferase (menaquinone 8) | S-Adenosyl-L-methionine + 2-Demethylmenaquinol 8 -> H+ + Menaquinol 8 + S-Adenosyl-homocysteine | cytosol | 2.1.1.163 | - | -
fumarate reductase | Fumarate + 2-Demethylmenaquinol 8 -> Succinate + 2-Demethylmenaquinone 8 | cytosol | 1.3.5.1 | - | -
iron (II) transport via ABC system | H2O [cytosol] + ATP [cytosol] + Fe2+ [extracellular space] -> H+ [cytosol] + ADP [cytosol] + Phosphate [cytosol] + Fe2+ [cytosol] | several | - | NZ_DS483515_1_88 or NZ_DS483517_1_414 or NZ_DS483518_1_186 or NZ_DS483518_1_206 or NZ_DS483518_1_314 or NZ_DS483518_1_547 | -
Proline-specific permease | H+ [extracellular space] + GABA [extracellular space] <-> H+ [cytosol] + GABA [cytosol] | several | - | NZ_DS483515_1_5 or NZ_DS483517_1_352 | -
transport of 4-aminobutyrate [extraorganism-cytosol](secondary symport) | H+ [extracellular space] + GABA [periplasm] <-> H+ [cytosol] + GABA [cytosol] | several | - | NZ_DS483515_1_5 or NZ_DS483517_1_352 | -
glycine transport in/out via proton symport | H+ [extracellular space] + Glycine [extracellular space] <-> H+ [cytosol] + Glycine [cytosol] | several | 2.A.3.1.- | NZ_DS483517_1_445 or NZ_DS483518_1_78 | -
glycine transport in via sodium symport (periplasm) | Na+ [extracellular space] + Glycine [extracellular space] <-> Glycine [cytosol] + Na+ [cytosol] | several | - | NZ_DS483517_1_445 or NZ_DS483518_1_78 | -
Myo-inositol transporter 1 | H+ [extracellular space] + L-Inositol [extracellular space] <-> H+ [cytosol] + L-Inositol [cytosol] | several | - | NZ_DS483518_1_523 | -
Na+/myo-inositol symporter (periplasm) | Na+ [extracellular space] + L-Inositol [extracellular space] <-> Na+ [cytosol] + L-Inositol [cytosol] | several | - | NZ_DS483518_1_523 | -
potassium irreversible transport via proton symporter | H+ [cytosol] + K+ [extracellular space] <-> H+ [extracellular space] + K+ [cytosol] | several | 2.A.37.-.- | NZ_DS483517_1_445 or NZ_DS483518_1_199 | -
Na(+)-transporting ATPase | H2O [cytosol] + ATP [cytosol] + Na+ [cytosol] -> H+ [cytosol] + ADP [cytosol] + Phosphate [cytosol] + Na+ [extracellular space] | several | 3.6.3.7, 7.2.2.1, 7.2.2.3 | NZ_DS483516_1_5 or NZ_DS483517_1_400 or NZ_DS483517_1_405 or NZ_DS483517_1_407 or NZ_DS483518_1_357 or NZ_DS483518_1_422 or NZ_DS483518_1_578 | -
diphosphate transport in via ABC system | H2O [cytosol] + ATP [cytosol] + PPi [extracellular space] -> H+ [cytosol] + ADP [cytosol] + Phosphate [cytosol] + PPi [cytosol] | several | - | NZ_DS483518_1_357 | -
L-rhamnose transport via proton symport | H+ [extracellular space] + L-Rhamnose [extracellular space] <-> H+ [cytosol] + L-Rhamnose [cytosol] | several | - | NZ_DS483517_1_167 or NZ_DS483517_1_168 | -
Xanthosine transport via proton symport | H+ [extracellular space] + Xanthosine [extracellular space] <-> H+ [cytosol] + Xanthosine [cytosol] | several | - | NZ_DS483518_1_523 | -
L-fucose transport via proton symport | H+ [extracellular space] + L-Fucose [extracellular space] <-> H+ [cytosol] + L-Fucose [cytosol] | several | - | NZ_DS483518_1_523 | -
L-aspartate transport via ABC system (periplasm) | H2O [cytosol] + ATP [cytosol] + L-Aspartate [extracellular space] -> H+ [cytosol] + ADP [cytosol] + Phosphate [cytosol] + L-Aspartate [cytosol] | several | 3.6.3.21 | NZ_DS483515_1_5 or NZ_DS483518_1_94 | -
Mercury (Hg+2) ABC transporter (periplasm) | H2O [cytosol] + ATP [cytosol] + Hg2+ [cytosol] -> H+ [cytosol] + ADP [cytosol] + Phosphate [cytosol] + Hg2+ [extracellular space] | several | - | NZ_DS483515_1_88 or NZ_DS483518_1_206 | -
K(+)-importing ATPase | H2O [cytosol] + ATP [cytosol] + K+ [extracellular space] -> H+ [cytosol] + ADP [cytosol] + Phosphate [cytosol] + K+ [cytosol] | several | 3.6.3.10, 3.6.3.12, 7.2.2.d | NZ_DS483518_1_422 or NZ_DS483518_1_578 | -
maltotetraose transport via ABC system (periplasm) | H2O [cytosol] + ATP [cytosol] + Maltotetraose [extracellular space] -> H+ [cytosol] + ADP [cytosol] + Phosphate [cytosol] + Maltotetraose [cytosol] | several | 3.6.3.18, 7.5.2.1 | NZ_DS483517_1_372 or NZ_DS483518_1_186 | -
Mg2+-importing ATPase | H2O [cytosol] + ATP [cytosol] + Mg [extracellular space] -> H+ [cytosol] + ADP [cytosol] + Phosphate [cytosol] + Mg [cytosol] | several | 3.6.3.2, 7.2.2.m | NZ_DS483518_1_422 or NZ_DS483518_1_578 | -
maltose transport in via proton symport | Maltose [extracellular space] + H+ [extracellular space] <-> H+ [cytosol] + Maltose [cytosol] | several | - | NZ_DS483517_1_372 or NZ_DS483518_1_186 | -
Lead (Pb+2) ABC transporter | H2O [cytosol] + ATP [cytosol] + Pb [cytosol] -> H+ [cytosol] + ADP [cytosol] + Phosphate [cytosol] + Pb [extracellular space] | several | - | NZ_DS483515_1_88 or NZ_DS483518_1_206 | -
H+/K+ gastric/non-gastric P-ATPase and ABC ATPase | H2O [cytosol] + ATP [cytosol] + K+ [extracellular space] -> ADP [cytosol] + Phosphate [cytosol] + H+ [extracellular space] + K+ [cytosol] | several | - | NZ_DS483518_1_422 or NZ_DS483518_1_578 | -
Na+/K+-exchanging ATPase | H2O [cytosol] + ATP [cytosol] + Na+ [cytosol] + K+ [extracellular space] -> H+ [cytosol] + ADP [cytosol] + Phosphate [cytosol] + Na+ [extracellular space] + K+ [cytosol] | several | - | NZ_DS483518_1_422 or NZ_DS483518_1_578 | -
potassium sodium antiporter | Na+ [extracellular space] + K+ [cytosol] <-> Na+ [cytosol] + K+ [extracellular space] | several | - | NZ_DS483517_1_445 or NZ_DS483518_1_199 | -
L-arabinose transport via ABC system | H2O [cytosol] + ATP [cytosol] + D-Arabinose [extracellular space] -> H+ [cytosol] + ADP [cytosol] + Phosphate [cytosol] + D-Arabinose [cytosol] | several | - | NZ_DS483517_1_372 or NZ_DS483518_1_186 or NZ_DS483518_1_314 | -
rxn11140 | H2O [cytosol] + ATP [cytosol] + Maltodextrin [extracellular space] -> H+ [cytosol] + ADP [cytosol] + Phosphate [cytosol] + Maltodextrin [cytosol] | several | - | NZ_DS483517_1_372 or NZ_DS483518_1_186 | -
glutamate ABC transporter permease protein | H2O [cytosol] + ATP [cytosol] + L-Glutamate [extracellular space] -> H+ [cytosol] + ADP [cytosol] + Phosphate [cytosol] + L-Glutamate [cytosol] | several | 3.6.3.21 | NZ_DS483515_1_5 or NZ_DS483517_1_352 or NZ_DS483518_1_94 | -
phosphate ABC transporter permease protein | 3 H+ [cytosol] + PPi [cytosol] -> 3 H+ [extracellular space] + PPi [extracellular space] | several | - | NZ_DS483518_1_357 | -
transport of fumarate [extraorganism-cytosol](secondary symport) | H+ [extracellular space] + Fumarate [periplasm] <-> H+ [cytosol] + Fumarate [cytosol] | several | - | NZ_DS483518_1_94 | -
Transport of dicarboxylates, extracellular | 2 H+ [extracellular space] + Fumarate [extracellular space] <-> 2 H+ [cytosol] + Fumarate [cytosol] | several | 2.A.56.-.- | NZ_DS483518_1_94 | -
FUMt3 | Fumarate [cytosol] + H+ [extracellular space] -> H+ [cytosol] + Fumarate [extracellular space] | several | - | NZ_DS483518_1_94 | -
transport of benzoate [periplasm-cytosol](secondary symport) irreversible | H+ [extracellular space] + Benzoate [extracellular space] <-> H+ [cytosol] + Benzoate [cytosol] | several | - | NZ_DS483518_1_94 | -
NADH-Ubiquinone Oxidoreductase (Na+ translocating) | H+ [cytosol] + NADH [cytosol] + 2 Na+ [cytosol] + Ubiquinone-8 [cytosol] -> NAD [cytosol] + 2 Na+ [extracellular space] + Ubiquinol-8 [cytosol] | several | - | NZ_DS483515_1_10 or NZ_DS483517_1_145 or NZ_DS483517_1_445 or NZ_DS483518_1_199 or NZ_DS483518_1_514 or NZ_DS483518_1_78 | -
4-Aminobutyrate transport via ABC system | H2O [cytosol] + ATP [cytosol] + GABA [extracellular space] -> H+ [cytosol] + ADP [cytosol] + Phosphate [cytosol] + GABA [cytosol] | several | - | NZ_DS483517_1_372 | -
D-mannose transport via ABC system | H2O [cytosol] + ATP [cytosol] + D-Mannose [extracellular space] -> H+ [cytosol] + ADP [cytosol] + Phosphate [cytosol] + D-Mannose [cytosol] | several | - | NZ_DS483517_1_372 or NZ_DS483518_1_186 | -
D-mannitol transport via ABC system | H2O [cytosol] + ATP [cytosol] + D-Mannitol [extracellular space] -> H+ [cytosol] + ADP [cytosol] + Phosphate [cytosol] + D-Mannitol [cytosol] | several | - | NZ_DS483517_1_372 or NZ_DS483518_1_186 | -
folate ABC transporter | H2O [cytosol] + ATP [cytosol] + Folate [extracellular space] -> H+ [cytosol] + ADP [cytosol] + Phosphate [cytosol] + Folate [cytosol] | several | - | NZ_DS483518_1_23 or NZ_DS483518_1_24 or NZ_DS483518_1_25 | -
H2Ot5 | H2O [extracellular space] <-> H2O [cytosol] | several | - | - | -
Ammonia transport via diffusion | NH3 [extracellular space] <-> NH3 [cytosol] | several | - | - | -
CO2 transporter via diffusion | CO2 [extracellular space] <-> CO2 [cytosol] | several | - | - | -
O2 transport via diffusion | O2 [extracellular space] <-> O2 [cytosol] | several | - | - | -
propionate transp or t in via proton symp or t | H+ [extracellular space] + Propionate [extracellular space] <-> H+ [cytosol] + Propionate [cytosol] | several | 2.A.20.-.- | - | -
Urea transport via facilitate diffusion | Urea [extracellular space] <-> Urea [cytosol] | several | - | - | -
(R)-Propane-1,2-diol transport via diffusion (extracellular to periplasm) | (R)-1,2-Propanediol [cytosol] <-> (R)-1,2-Propanediol [extracellular space] | several | - | - | -
(S)-Propane-1,2-diol transport via diffusion (extracellular to periplasm) | 1,2-Propanediol [cytosol] <-> 1,2-Propanediol [extracellular space] | several | - | - | -
Cyanide transport via diffusion (extracellular to periplasm) | HCN [cytosol] <-> HCN [extracellular space] | several | - | - | -
Dimethyl sulfoxide transport via diffusion (extracellular to periplasm) | DMSO [cytosol] <-> DMSO [extracellular space] | several | - | - | -
Dimethyl sulfide transport via diffusion (extracellular to periplasm) | Methyl sulfide [cytosol] <-> Methyl sulfide [extracellular space] | several | - | - | -
ethanol transport via diffusion (extracellular to periplasm) | Ethanol [cytosol] <-> Ethanol [extracellular space] | several | - | - | -
Glyceraldehyde transport via diffusion (extracellular to periplasm) | D-Glyceraldehyde [cytosol] <-> D-Glyceraldehyde [extracellular space] | several | - | - | -
hydrogen peroxide transport via diffusion (external) | H2O2 [cytosol] <-> H2O2 [extracellular space] | several | - | - | -
hydrogen transport via diffusion (extracellular to periplasm) | H2 [cytosol] <-> H2 [extracellular space] | several | - | - | -
Indole transport via diffusion (extracellular to periplasm) | indol [cytosol] <-> indol [extracellular space] | several | - | - | -
molybdate transport via diffusion (extracellular to periplasm) | Molybdate [cytosol] <-> Molybdate [extracellular space] | several | - | - | -
nitrious oxide transport via diffusion (extracellular to periplasm) | Nitrous oxide [cytosol] <-> Nitrous oxide [extracellular space] | several | - | - | -
nitric oxide transport via diffusion (extracellular to periplasm) | NO [cytosol] <-> NO [extracellular space] | several | - | - | -
propanal transport via diffusion (extracellular to periplasm) | Propanal [cytosol] <-> Propanal [extracellular space] | several | - | - | -
Trimethylamine N-oxide transport via diffusion (extracellular to periplasm) | (CH3)3NO [cytosol] <-> (CH3)3NO [extracellular space] | several | - | - | -
Methanethiol Transport | MTTL [extracellular space] <-> MTTL [cytosol] | several | - | - | -
Methane Transport | Methane [extracellular space] <-> Methane [cytosol] | several | - | - | -
CO transporter via diffusion | H+ [extracellular space] + CO [cytosol] <-> H+ [cytosol] + CO [extracellular space] | several | - | - | -
Methanol diffusion | Methanol [extracellular space] <-> Methanol [cytosol] | several | - | - | -
methanol:NAD+ oxidoreductase | NAD + Methanol <-> H+ + NADH + Formaldehyde | cytosol | 1.1.1.244 | - | -
formaldehyde transport via diffusion (extracellular to periplasm) | Formaldehyde [cytosol] <-> Formaldehyde [extracellular space] | several | - | - | -
Formaldehyde:NAD+ oxidoreductase | H2O + NAD + Formaldehyde -> 2 H+ + NADH + Formate | cytosol | 1.2.1.46 | - | -
formate transport in via proton symport | H+ [extracellular space] + Formate [extracellular space] <-> H+ [cytosol] + Formate [cytosol] | several | - | - | -
Nitrogen exchange, diffusion | N2 [extracellular space] <-> N2 [cytosol] | several | - | - | -
Ex16 | hn [extracellular space] <-> hn [cytosol] | several | - | - | -
TrnRxn_cpd03662 | n-Butanol [cytosol] <-> n-Butanol [extracellular space] | several | - | - | -
Acetone diffusion | Acetone [cytosol] <-> Acetone [extracellular space] | several | - | - | -
rxn90023_c0 | 1,3-Propanediol [cytosol] <-> 1,3-Propanediol [extracellular space] | several | - | - | -
skatole diffusion | Skatole [extracellular space] <-> Skatole [cytosol] | several | - | - | -
UDP-N-acetyl-D-glucosamine 2-epimerase | UDP-N-acetylglucosamine <-> UDP-N-acetyl-D-mannosamine | cytosol | 5.1.3.14 | - | -
GTP 7,8-8,9-dihydrolase | H2O + GTP -> 2 H+ + Formate + 7,8-Dihydroneopterin 3'-triphosphate | cytosol | 3.5.4.16 | - | -
Cytidine-5'-monophosphate phosphohydrolase | H2O + CMP -> Phosphate + Cytidine | cytosol | 3.1.3.5 | - | -
L-Citrulline N5-carbamoyldihydrolase | 2 H+ + H2O + Citrulline -> CO2 + NH3 + Ornithine | cytosol | 3.5.1.20 | - | -
L-ornithine carboxy-lyase (putrescine-forming) | H+ + Ornithine -> CO2 + Putrescine | cytosol | 4.1.1.17 | - | -
Dimethylallyl-diphosphate:isopentenyl-diphosphate | Isopentenyldiphosphate + DMAPP <-> H+ + PPi + Geranyldiphosphate | cytosol | 2.5.1.1 | - | -
Geranyl-diphosphate:isopentenyl-diphosphate geranyltrans-transferase | Isopentenyldiphosphate + Geranyldiphosphate -> H+ + PPi + Farnesyldiphosphate | cytosol | 2.5.1.10 | - | -
(2E,6E)-farnesyl-diphosphate:isopentenyl-diphosphate farnesyltranstransferase (adding 5 isopentenyl units) | 5 Isopentenyldiphosphate + Farnesyldiphosphate -> 5 H+ + 5 PPi + Farnesylfarnesylgeraniol | cytosol | 2.5.1.90 | - | -
Z-farnesyl diphosphate synthase | H+ + Isopentenyldiphosphate + Geranyldiphosphate -> PPi + (2Z,6E)-Farnesyl diphosphate | cytosol | 2.5.1.68 | - | -
2-Dehydro-3-deoxy-L-arabinonate hydro-lyase | 2-Dehydro-3-deoxy-L-pentonate -> H2O + 2,5-Dioxopentanoate | cytosol | 4.2.1.141, 4.2.1.43 | - | -
Glutaconyl-1-CoA carboxy-lyase | Glutaconyl-1-CoA -> CO2 + Crotonyl-CoA | cytosol | 1.3.8.6 | - | -
ATP:pantetheine-4'-phosphate adenylyltransferase | ATP + Phosphopantetheine <-> PPi + Dephospho-CoA | cytosol | 2.7.7.3 | - | -
ATP:dephospho-CoA 3'-phosphotransferase | ATP + Dephospho-CoA -> H+ + ADP + CoA | cytosol | 2.7.1.24 | - | -
2-amino-4-hydroxy-6-(D-erythro-1,2,3-trihydroxypropyl)-7,8-dihydropteridine glycolaldehyde-lyase | Dihydroneopterin -> 6-hydroxymethyl dihydropterin + Glycolaldehyde | cytosol | 4.1.2.25 | - | -
Tetradecanoyl-CoA:(acceptor) 2,3-oxidoreductase | H+ + FAD + Myristoyl-CoA <-> FADH2 + (2E)-Tetradecenoyl-CoA | cytosol | 1.3.8.7 | - | -
ATP phosphohydrolase (polar-amino-acid-importing) | H2O [cytosol] + ATP [cytosol] + L-Arginine [extracellular space] -> H+ [cytosol] + ADP [cytosol] + Phosphate [cytosol] + L-Arginine [cytosol] | several | 3.6.3.21, 3.A.1.3.- | - | -
nonpolar-amino-acid-transporting ATPase | H2O [cytosol] + ATP [cytosol] + L-Proline [extracellular space] -> H+ [cytosol] + ADP [cytosol] + Phosphate [cytosol] + L-Proline [cytosol] | several | 3.6.3.22 | - | -
Riboflavin permease | Riboflavin [extracellular space] <-> Riboflavin [cytosol] | several | - | - | -
L-leucine transport in via sodium symport | Na+ [extracellular space] + L-Leucine [extracellular space] <-> Na+ [cytosol] + L-Leucine [cytosol] | several | - | - | -
HISt2 | H+ [extracellular space] + L-Histidine [extracellular space] <-> H+ [cytosol] + L-Histidine [cytosol] | several | - | - | -
THRt2 | H+ [extracellular space] + L-Threonine [extracellular space] <-> H+ [cytosol] + L-Threonine [cytosol] | several | - | - | -
TYRt6 | H+ [extracellular space] + L-Tyrosine [extracellular space] <-> H+ [cytosol] + L-Tyrosine [cytosol] | several | 2.A.3.1.- | - | -
PHEt6 | H+ [extracellular space] + L-Phenylalanine [extracellular space] <-> H+ [cytosol] + L-Phenylalanine [cytosol] | several | 2.A.3.1.- | - | -
SERt2 | H+ [extracellular space] + L-Serine [extracellular space] <-> H+ [cytosol] + L-Serine [cytosol] | several | 2.A.42.-.- | - | -
Pantothenate reversible transport via proton symport | H+ [extracellular space] + PAN [extracellular space] <-> H+ [cytosol] + PAN [cytosol] | several | - | - | -
chorismate transport in/out via proton symport | H+ [extracellular space] + Chorismate [extracellular space] <-> H+ [cytosol] + Chorismate [cytosol] | several | - | - | -
Chorismate hydroxymutase | Chorismate <-> Isochorismate | cytosol | 5.4.4.2, 5.4.99.6 | - | -
para-aminobenzoate synthetase component II | L-Glutamine + Chorismate -> Pyruvate + H+ + L-Glutamate + ABEE | cytosol | - | - | -
L-tryptophan transport in via proton symport | H+ [extracellular space] + L-Tryptophan [extracellular space] <-> H+ [cytosol] + L-Tryptophan [cytosol] | several | 2.A.3.1.- | - | -
Chloride/proton antiport | H+ [cytosol] + 2 Cl- [extracellular space] <-> H+ [extracellular space] + 2 Cl- [cytosol] | several | - | - | -
Lysine transporter | H+ [extracellular space] + L-Lysine [extracellular space] <-> H+ [cytosol] + L-Lysine [cytosol] | several | - | - | -
acyl-coenzyme A ligase | ATP + CoA + ddca -> H+ + AMP + PPi + Lauroyl-CoA | cytosol | 6.2.1.2, 6.2.1.3 | - | -
Lauroyl-CoA:(acceptor) 2,3-oxidoreductase | H+ + FAD + Lauroyl-CoA <-> FADH2 + (2E)-Dodecenoyl-CoA | cytosol | 1.3.8.7 | - | -
L-cysteine reversible transport via proton symport | H+ [extracellular space] + L-Cysteine [extracellular space] <-> H+ [cytosol] + L-Cysteine [cytosol] | several | - | - | -
phosphoribosylaminoimidazole carboxylase (ATP-dependent) | CO2 + H2O + ATP + AIR -> 2 H+ + ADP + Phosphate + 5'-Phosphoribosyl-4-carboxy-5-aminoimidazole | cytosol | - | - | -
Fatty acid biosynthesis (n-C18:0) | 23 H+ + 16 NADPH + Acetoacetyl-ACP + 7 Malonyl-acyl-carrierprotein- -> 7 CO2 + 8 H2O + 16 NADP + 7 ACP + Octadecanoyl-ACP | cytosol | - | - | -
acetyl-CoA carboxylase carboxyl transferase subunit alpha | CO2 + H2O + ATP + Acetyl-CoA -> 2 H+ + ADP + Phosphate + Malonyl-CoA | cytosol | - | - | -
b-ketoacyl synthetase (Iso-C17:0) | 17 H+ + 12 NADPH + 6 Malonyl-CoA + Isovaleryl-CoA -> 6 CO2 + 5 H2O + 12 NADP + 7 CoA + fa11 | cytosol | - | - | -
FACOAL170(ISO) | ATP + CoA + fa11 -> AMP + PPi + fa11coa | cytosol | 6.2.1.2, 6.2.1.3 | - | -
b-ketoacyl synthetase (Anteiso-C17:0) | 17 H+ + 12 NADPH + 6 Malonyl-CoA + 2-Methylbutyryl-CoA -> 6 CO2 + 5 H2O + 12 NADP + 7 CoA + fa12 | cytosol | - | - | -
FACOAL170(anteiso) | ATP + CoA + fa12 -> AMP + PPi + fa12coa | cytosol | 6.2.1.2, 6.2.1.3 | - | -
Adenosine 5'-monophosphate phosphohydrolase | H2O + AMP -> Phosphate + Adenosine | cytosol | 3.1.3.5 | - | -
ATP:deoxyuridine 5'-phosphotransferase | ATP + Deoxyuridine -> H+ + ADP + dUMP | cytosol | 2.7.1.145, 2.7.1.21 | - | -
XTP pyrophosphohydrolase | H2O + XTP -> 2 H+ + PPi + XMP | cytosol | 3.6.1.23, 3.6.1.9 | - | -
Xanthosine 5'-phosphate phosphohydrolase | H2O + XMP -> Phosphate + Xanthosine | cytosol | 3.1.3.5 | - | -
2'-Deoxyinosine-5'-triphosphate pyrophosphohydrolase | H2O + dITP -> 2 H+ + PPi + dIMP | cytosol | 3.6.1.23, 3.6.1.9 | - | -
5'-nucleotidase (dIMP) | H2O + dIMP -> Phosphate + Deoxyinosine | cytosol | 3.1.3.5 | - | -
nitrite transport in via proton symport, reversible | H+ [extracellular space] + Nitrite [extracellular space] <-> H+ [cytosol] + Nitrite [cytosol] | several | - | - | -
ferrocytochrome-b:nitrate oxidoreductase | Nitrate + 2 Ferrocytochrome b -> H2O + Nitrite + 2 Ferricytochrome b | cytosol | 1.9.6.1 | - | -
F(1)-ATPase | ADP [cytosol] + Phosphate [cytosol] + 4 H+ [extracellular space] -> 3 H+ [cytosol] + H2O [cytosol] + ATP [cytosol] | several | 7.1.2.2 | - | -
L-2-amino-3-oxobutanoate decarboxylation (spontaneous) | H+ + L-2-Amino-acetoacetate -> CO2 + Aminoacetone | cytosol | - | - | -
Aminoacetone:oxygen oxidoreductase(deaminating)(flavin-containing) | H2O + O2 + Aminoacetone -> NH3 + H2O2 + 2-Oxopropanal | cytosol | 1.4.3.4 | - | -
Inosine 5'-monophosphate phosphohydrolase | H2O + IMP -> Phosphate + Inosine | cytosol | 3.1.3.5 | - | -
zinc transport via ABC system | H2O [cytosol] + ATP [cytosol] + Zn2+ [extracellular space] -> H+ [cytosol] + ADP [cytosol] + Phosphate [cytosol] + Zn2+ [cytosol] | several | 3.A.1.15.-, 7.2.2.s | NZ_DS483515_1_88 or NZ_DS483516_1_63 or NZ_DS483518_1_182 or NZ_DS483518_1_206 | -
Zn2+-exporting ATPase | H2O [cytosol] + ATP [cytosol] + Zn2+ [cytosol] -> H+ [cytosol] + ADP [cytosol] + Phosphate [cytosol] + Zn2+ [extracellular space] | several | 3.6.3.5, 7.2.2.j | NZ_DS483515_1_88 or NZ_DS483516_1_63 or NZ_DS483518_1_182 or NZ_DS483518_1_206 | -
zinc (Zn+2) transport out via proton antiport (periplasm) | Zn2+ [cytosol] + 2 H+ [extracellular space] <-> 2 H+ [cytosol] + Zn2+ [extracellular space] | several | - | - | -
monosaccharide-transporting ATPase | H2O [cytosol] + ATP [cytosol] + D-Ribose [extracellular space] -> H+ [cytosol] + ADP [cytosol] + Phosphate [cytosol] + D-Ribose [cytosol] | several | 3.6.3.17 | NZ_DS483518_1_523 | -
D-ribose transport out via ABC system | H2O [cytosol] + ATP [cytosol] + D-Ribose [cytosol] -> H+ [cytosol] + ADP [cytosol] + Phosphate [cytosol] + D-Ribose [extracellular space] | several | 3.A.1.2.- | NZ_DS483518_1_523 | -
Cobalt-ABC transport | H2O [cytosol] + ATP [cytosol] + Co2+ [extracellular space] -> H+ [cytosol] + ADP [cytosol] + Phosphate [cytosol] + Co2+ [cytosol] | several | - | NZ_DS483515_1_88 or NZ_DS483516_1_17 or NZ_DS483516_1_229 or NZ_DS483516_1_82 or NZ_DS483516_1_83 or NZ_DS483517_1_94 or NZ_DS483518_1_206 or NZ_DS483518_1_23 or NZ_DS483518_1_301 | -
Cobalt (Co+2) ABC transporter (periplasm) | H2O [cytosol] + ATP [cytosol] + Co2+ [cytosol] -> H+ [cytosol] + ADP [cytosol] + Phosphate [cytosol] + Co2+ [extracellular space] | several | - | NZ_DS483515_1_88 or NZ_DS483516_1_17 or NZ_DS483516_1_229 or NZ_DS483516_1_82 or NZ_DS483516_1_83 or NZ_DS483517_1_94 or NZ_DS483518_1_206 or NZ_DS483518_1_23 or NZ_DS483518_1_301 | -
cobalt (Co+2) transport out via proton antiport (periplasm) | Co2+ [cytosol] + 2 H+ [extracellular space] <-> 2 H+ [cytosol] + Co2+ [extracellular space] | several | - | - | -
nickel transport via ABC system | H2O [cytosol] + ATP [cytosol] + Ni2+ [extracellular space] -> H+ [cytosol] + ADP [cytosol] + Phosphate [cytosol] + Ni2+ [cytosol] | several | 3.6.3.24, 7.2.2.i | NZ_DS483515_1_88 or NZ_DS483516_1_17 or NZ_DS483516_1_229 or NZ_DS483516_1_82 or NZ_DS483516_1_83 or NZ_DS483517_1_94 or NZ_DS483518_1_206 or NZ_DS483518_1_422 or NZ_DS483518_1_578 | -
Nickle (Ni+2) ABC transporter (periplasm) | H2O [cytosol] + ATP [cytosol] + Ni2+ [cytosol] -> H+ [cytosol] + ADP [cytosol] + Phosphate [cytosol] + Ni2+ [extracellular space] | several | - | NZ_DS483515_1_88 or NZ_DS483516_1_17 or NZ_DS483516_1_229 or NZ_DS483516_1_82 or NZ_DS483516_1_83 or NZ_DS483517_1_94 or NZ_DS483518_1_206 or NZ_DS483518_1_422 or NZ_DS483518_1_578 | -
Na+ Glutamine symporter | Na+ [extracellular space] + L-Glutamine [extracellular space] <-> L-Glutamine [cytosol] + Na+ [cytosol] | several | - | NZ_DS483517_1_303 or NZ_DS483518_1_78 | -
L-glutamine reversible transport via proton symport | H+ [extracellular space] + L-Glutamine [extracellular space] <-> H+ [cytosol] + L-Glutamine [cytosol] | several | - | NZ_DS483517_1_303 or NZ_DS483518_1_78 | -
L-glutamine transport in via proton antiport (vacuolar) | L-Glutamine [cytosol] + H+ [extracellular space] -> H+ [cytosol] + L-Glutamine [extracellular space] | several | - | NZ_DS483517_1_303 or NZ_DS483518_1_78 | -
rxn11101 | H2O [cytosol] + ATP [cytosol] + L-Glutamine [extracellular space] -> H+ [cytosol] + ADP [cytosol] + Phosphate [cytosol] + L-Glutamine [cytosol] | several | 3.6.3.21, 7.4.2.1 | NZ_DS483517_1_303 or NZ_DS483518_1_78 | -
Pyridoxal 5-phosphate synthase | L-Glutamine + Glyceraldehyde3-phosphate + D-Ribulose5-phosphate -> H+ + 3 H2O + Phosphate + L-Glutamate + Pyridoxal phosphate | cytosol | 4.3.3.6 | - | -
L-asparagine transport in via proton symport | H+ [extracellular space] + L-Asparagine [extracellular space] <-> H+ [cytosol] + L-Asparagine [cytosol] | several | - | NZ_DS483517_1_303 or NZ_DS483518_1_78 | -
L-asparagine transport in via proton antiport (vacuolar) | L-Asparagine [cytosol] + H+ [extracellular space] -> H+ [cytosol] + L-Asparagine [extracellular space] | several | - | NZ_DS483517_1_303 or NZ_DS483518_1_78 | -
calcium efflux  via ABC system | H2O [cytosol] + ATP [cytosol] + Ca2+ [cytosol] -> H+ [cytosol] + ADP [cytosol] + Phosphate [cytosol] + Ca2+ [extracellular space] | several | 3.6.3.-, 3.6.3.8, 7.2.2.h | NZ_DS483515_1_88 or NZ_DS483518_1_206 or NZ_DS483518_1_578 | -
calcium transport via ABC system | H2O [cytosol] + ATP [cytosol] + Ca2+ [extracellular space] -> H+ [cytosol] + ADP [cytosol] + Phosphate [cytosol] + Ca2+ [cytosol] | several | 3.6.3.- | NZ_DS483515_1_88 or NZ_DS483518_1_206 or NZ_DS483518_1_578 | -
Cadmium-translocating P-type ATPase | H2O [cytosol] + ATP [cytosol] + Cd2+ [cytosol] -> H+ [cytosol] + ADP [cytosol] + Phosphate [cytosol] + Cd2+ [extracellular space] | several | 3.6.3.3, 3.6.3.46, 3.A.3.-.- | NZ_DS483515_1_88 or NZ_DS483518_1_206 or NZ_DS483518_1_422 or NZ_DS483518_1_578 | -
cadmium transport in via ABC system | H2O [cytosol] + ATP [cytosol] + Cd2+ [extracellular space] -> H+ [cytosol] + ADP [cytosol] + Phosphate [cytosol] + Cd2+ [cytosol] | several | - | NZ_DS483515_1_88 or NZ_DS483518_1_206 or NZ_DS483518_1_422 or NZ_DS483518_1_578 | -
Copper-transporting ATPase | H2O [cytosol] + ATP [cytosol] + Cu2+ [cytosol] -> H+ [cytosol] + ADP [cytosol] + Phosphate [cytosol] + Cu2+ [extracellular space] | several | 3.6.3.-, 3.6.3.4, 3.A.3.-.- | NZ_DS483515_1_88 or NZ_DS483517_1_366 or NZ_DS483518_1_206 | -
Copper transport via ABC system | H2O [cytosol] + ATP [cytosol] + Cu2+ [extracellular space] -> H+ [cytosol] + ADP [cytosol] + Phosphate [cytosol] + Cu2+ [cytosol] | several | - | NZ_DS483515_1_88 or NZ_DS483517_1_366 or NZ_DS483518_1_206 | -